Cardiolipin Biosynthesis CL(14:0/18:4(6Z,9Z,12Z,15Z)/18:1(9Z)/20:4(5Z,8Z,11Z,14Z)) (PW203041)

Organism: Homo sapiens
Category: Metabolic

Summary:
Cardiolipin (CL) is an important component of the inner mitochondrial membrane where it constitutes about 20% of the total lipid composition. It is essential for the optimal function of numerous enzymes that are involved in mitochondrial energy metabolism (Wikipedia). Cardiolipin biosynthesis occurs mainly in the mitochondria, but there also exists an alternative synthesis route for CDP-diacylglycerol that takes place in the endoplasmic reticulum. This second route may supplement this pathway. All membrane-localized enzymes are coloured dark green in the image. First, dihydroxyacetone phosphate (or glycerone phosphate) from glycolysis is used by the cytosolic enzyme glycerol-3-phosphate dehydrogenase [NAD(+)] to synthesize sn-glycerol 3-phosphate. Second, the mitochondrial outer membrane enzyme glycerol-3-phosphate acyltransferase esterifies an acyl-group to the sn-1 position of sn-glycerol 3-phosphate to form 1-acyl-sn-glycerol 3-phosphate (lysophosphatidic acid or LPA). Third, the enzyme 1-acyl-sn-glycerol-3-phosphate acyltransferase converts LPA into phosphatidic acid (PA or 1,2-diacyl-sn-glycerol 3-phosphate) by esterifying an acyl-group to the sn-2 position of the glycerol backbone. PA is then transferred to the inner mitochondrial membrane to continue cardiolipin synthesis. Fourth, magnesium-dependent phosphatidate cytidylyltransferase catalyzes the conversion of PA into CDP-diacylglycerol. Fifth, CDP-diacylglycerol--glycerol-3-phosphate 3-phosphatidyltransferase synthesizes phosphatidylglycerophosphate (PGP). Sixth, phosphatidylglycerophosphatase and protein-tyrosine phosphatase dephosphorylates PGP to form phosphatidylglycerol (PG). Last, cardiolipin synthase catalyzes the synthesis of cardiolipin by transferring a phosphatidyl group from a second CDP-diacylglycerol to PG. It requires a divalent metal cation cofactor.

Reactions among these elements:
1. Dihydroxyacetone phosphate + NADH => Glycerol 3-phosphate + NAD; catalyst: Glycerol-3-phosphate dehydrogenase [NAD(+)], cytoplasmic (GPD1)
2. Tetradecanoyl-CoA  + Glycerol 3-phosphate => Coenzyme A + LysoPA(14:0/0:0); catalyst: Glycerol-3-phosphate acyltransferase (GPAM), glycerol-3-phosphate acyltransferase
3. LysoPA(14:0/0:0) + Stearidonoyl-CoA => Coenzyme A + PA(14:0/18:4(6Z,9Z,12Z,15Z)); catalyst: 1-Acyl-sn-glycerol-3-phosphate acyltransferase epsilon

Proteins:
Glycerol-3-phosphate dehydrogenase [NAD(+)], cytoplasmic (GPD1, P21695); 1-Acyl-sn-glycerol-3-phosphate acyltransferase epsilon (AGPAT5, Q9NUQ2); Phosphatidate cytidylyltransferase 2 (CDS2, O95674); CDP-diacylglycerol--glycerol-3-phosphate 3-phosphatidyltransferase, mitochondrial (PGS1, Q32NB8); Phosphatidylglycerophosphatase and protein-tyrosine phosphatase 1 (PTPMT1, Q8WUK0); Cardiolipin synthase (CRLS1, Q9UJA2); Glycerol-3-phosphate acyltransferase

Genes in the diagram:
GPAM

Metabolites:
CDP-DG(18:1(9Z)/20:4(5Z,8Z,11Z,14Z)); Coenzyme A; Cytidine monophosphate; Cytidine triphosphate; Dihydroxyacetone phosphate; Glycerol 3-phosphate; Hydrogen Ion; LysoPA(14:0/0:0); NAD; NADH; PA(14:0/18:4(6Z,9Z,12Z,15Z)); PG(16:0/16:0); Phosphate; Pyrophosphate; Stearidonoyl-CoA; Tetradecanoyl-CoA ; Water

References:
PMID 16678169, PMID 21173190, PMID 22409430, PMID 18238778, PMID 16460752